Pantothenate and CoA biosynthesis in Lactobacillus gallinarum
Subsystem of Lactobacillus gallinarum strain An119 (Tjmoutinho/Lactobacillus), a genome-scale metabolic model of Lactobacillus gallinarum. It holds 10 reactions and 5 genes.
The model file names no subsystems; reactions are grouped by the subsystem or pathway that their identifiers have in BiGG, VMH, KEGG or MetaCyc, so a group may be only a fragment of its pathway.

1. ATP:pantothenate 4'-phosphotransferase, EC 2.7.1.33
   ATP + PAN <-> ADP + H+ + 4-phosphopantothenate  (cytosol)
   Genes: 52242_._6_._peg_._341 or 52242_._6_._peg_._341

2. (R)-4'-Phosphopantothenate:L-cysteine ligase, EC 6.3.2.5
   CTP + L-Cysteine + 4-phosphopantothenate -> PPi + CMP + 2 H+ + (R)-4'-Phosphopantothenoyl-L-cysteine  (cytosol)
   Genes: 52242_._6_._peg_._1937

3. ATP:pantothenate 4'-phosphotransferase, EC 2.7.1.33
   ATP + N-Pantothenoylcysteine <-> ADP + H+ + (R)-4'-Phosphopantothenoyl-L-cysteine  (cytosol)
   Genes: 52242_._6_._peg_._341

4. N-[(R)-4'-Phosphopantothenoyl]-L-cysteine carboxy-lyase, EC 4.1.1.36
   H+ + (R)-4'-Phosphopantothenoyl-L-cysteine -> CO2 + Phosphopantetheine  (cytosol)
   Genes: 52242_._6_._peg_._1937 and 52242_._6_._peg_._1937

5. ATP:pantetheine-4'-phosphate adenylyltransferase, EC 2.7.7.3
   ATP + Phosphopantetheine <-> PPi + Dephospho-CoA  (cytosol)
   Genes: 52242_._6_._peg_._2153

6. ATP:dephospho-CoA 3'-phosphotransferase, EC 2.7.1.24
   ATP + Dephospho-CoA -> ADP + CoA + H+  (cytosol)
   Genes: 52242_._6_._peg_._1663

7. ATP:pantothenate 4'-phosphotransferase, EC 2.7.1.33, 2.7.1.34
   ATP + Pantetheine <-> ADP + H+ + Phosphopantetheine  (cytosol)
   Genes: 52242_._6_._peg_._341

8. [Acyl-carrier-protein] 4'-pantetheine-phosphohydrolase, EC 3.1.4.14
   2 H+ + Phosphopantetheine + apo-ACP -> H2O + ACP  (cytosol)

9. (R)-4'-Phosphopantothenate:L-cysteine ligase, EC 6.3.2.5, 6.3.2.51
   ATP + L-Cysteine + 4-phosphopantothenate -> PPi + AMP + 2 H+ + (R)-4'-Phosphopantothenoyl-L-cysteine  (cytosol)
   Genes: 52242_._6_._peg_._1937

10. (R)-Pantoate:NADP+ 2-oxidoreductase, EC 1.1.1.169
   NADP + Pantoate <-> NADPH + H+ + 2-Dehydropantoate  (cytosol)
   Genes: 52242_._6_._peg_._1857 or 52242_._6_._peg_._1857

Genes: 52242_._6_._peg_._1937, 52242_._6_._peg_._1663, 52242_._6_._peg_._2153, 52242_._6_._peg_._341, 52242_._6_._peg_._1857